1284663.3 (emmamglass/Bacterial_Pathogens_GENRE_Database): Carbon fixation in photosynthetic organisms
Organism: Lactiplantibacillus plantarum ZJ316
3 reactions and 6 genes.
The model file names no subsystems; reactions are grouped by the subsystem or pathway that their identifiers have in BiGG, VMH, KEGG or MetaCyc, so a group may be only a fragment of its pathway.
Gene identifiers with a prefix, such as apv:Apar_0129, appear to be sequence matches in KEGG and can belong to other species.

1. Transketolase, Putative, EC 2.2.1.1
   D-fructose-6-phosphate + Glyceraldehyde3-phosphate ⇌ D-Erythrose4-phosphate + D-Xylulose5-phosphate  (cytosol)
   Genes: apv:Apar_0129 or lpt:zj316_1118 or lpt:zj316_0152

2. Sedoheptulose 1,7-Bisphosphate D-Glyceraldehyde-3-Phosphate-Lyase, EC 4.1.2.-, 4.1.2.13
   Glycerone-phosphate + D-Erythrose4-phosphate ⇌ Sedoheptulose 1,7-bisphosphate  (cytosol)
   Genes: lpl:lp_0330

3. D-fructose-6-phosphate D-erythrose-4-phosphate-lyase (adding phosphate, acetyl-phosphate-forming), EC 4.1.2.22
   6-O-phosphonato-beta-D-fructofuranose + Phosphate → H2O + Acetylphosphate + D-Erythrose4-phosphate  (cytosol)
   Genes: lpt:zj316_0164 or lpt:zj316_2559